Cysteine and methionine metabolism in Bdellovibrio bacteriovorus str. Tiberius
Subsystem of Path2Models BMID000000142320, a genome-scale metabolic model of Bdellovibrio bacteriovorus str. Tiberius. It holds 16 reactions and 14 genes.
The model assigns no subsystems; reactions are grouped by the KEGG pathway of their KEGG reaction, so a group may be only a fragment of its pathway. Arrows are two-way because the pipeline did not curate directions.

1. L-serine hydro-lyase (adding homocysteine; L-cystathionine-forming) (MNXR1363_i), EC 4.2.1.22
   H2O + L-cystathionine dizwitterion <-> homocysteine zwitterion + L-serine  (intracellular)
   Genes: Bdt_3675

2. S-Adenosyl-L-homocysteine hydrolase (MNXR578_i), EC 3.3.1.1
   S-adenosyl-L-homocysteine + H2O <-> homocysteine zwitterion + adenosine  (intracellular)
   Genes: Bdt_1315

3. acetyl-CoA:L-serine O-acetyltransferase (MNXR4808_i), EC 2.3.1.30
   CoA + O-acetyl-L-serine zwitterion <-> acetyl-CoA(4-) + L-serine  (intracellular)
   Genes: Bdt_3043

4. ATP:L-aspartate 4-phosphotransferase (MNXR861_i), EC 2.7.2.4
   ATP + L-aspartate(1-) <-> 4-phosphonato-L-aspartic acid(2-) + ADP  (intracellular)
   Genes: Bdt_0124 or Bdt_0510

5. L-Aspartate-4-semialdehyde:NADP+ oxidoreductase (phosphorylating) (MNXR832_i), EC 1.2.1.11
   H(+) + 4-phosphonato-L-aspartic acid(2-) + NADPH <-> L-aspartate 4-semialdehyde + NADP(+) + phosphate  (intracellular)
   Genes: Bdt_0473

6. Methylthioadenosine methylthioribohydrolase (MNXR55735_i), EC 3.2.2.16, 3.2.2.9
   adenine + 5-S-methyl-5-thio-alpha-D-ribofuranose <-> 5'-S-methyl-5'-thioadenosine + H2O  (intracellular)
   Genes: Bdt_0804 or Bdt_2567

7. S-adenosylmethioninamine:putrescine 3-aminopropyltransferase (MNXR4892_i), EC 2.5.1.16
   H(+) + spermidine(3+) + 5'-S-methyl-5'-thioadenosine <-> putrescine + S-adenosylmethioninaminium  (intracellular)
   Genes: Bdt_3516

8. S-adenosylmethioninamine:spermidine 3-aminopropyltransferase (MNXR4895_i), EC 2.5.1.16, 2.5.1.22
   H(+) + 5'-S-methyl-5'-thioadenosine + spermine(4+) <-> spermidine(3+) + S-adenosylmethioninaminium  (intracellular)
   Genes: Bdt_3516

9. ATP:L-methionine S-adenosyltransferase (MNXR3487_i), EC 2.5.1.6
   H2O + ATP + L-methionine zwitterion <-> diphosphate(3-) + S-adenosyl-L-methionine + phosphate  (intracellular)
   Genes: Bdt_0808

10. S-Adenosyl-L-homocysteine homocysteinylribohydrolase (MNXR579_i), EC 3.2.2.9
   adenine + S-(5-deoxy-D-ribos-5-yl)-L-homocysteine zwitterion <-> S-adenosyl-L-homocysteine + H2O  (intracellular)
   Genes: Bdt_0804 or Bdt_2567

11. O3-acetyl-L-serine:hydrogen-sulfide 2-amino-2-carboxyethyltransferase (MNXR30965_i), EC 2.5.1.47, 2.5.1.49, 2.5.1.65, 4.2.99.8
   acetate + L-cysteine zwitterion <-> O-acetyl-L-serine zwitterion + hydrogen sulfide  (intracellular)
   Genes: Bdt_1695 or Bdt_1720

12. L-cysteate:2-oxoglutarate aminotransferase (MNXR31786_i), EC 2.6.1.1
   2-oxoglutarate + L-cysteate(1-) <-> 3-sulfonatopyruvate(2-) + L-glutamate  (intracellular)
   Genes: Bdt_0594

13. 3-sulfino-L-alanine:2-oxoglutarate aminotransferase (MNXR54915_i), EC 2.6.1.-, 2.6.1.1
   2-oxoglutarate + 3-sulfino-L-alanine <-> 3-sulfinyl-pyruvate + L-glutamate  (intracellular)
   Genes: Bdt_0594

14. L-Cysteine:2-oxoglutarate aminotransferase (MNXR30967_i), EC 2.6.1.1, 2.6.1.3
   2-oxoglutarate + L-cysteine zwitterion <-> 3-mercaptopyruvate + L-glutamate  (intracellular)
   Genes: Bdt_0594

15. 3-Mercaptopyruvate:cyanide sulfurtransferase (MNXR5885_i), EC 2.8.1.2
   pyruvate + trioxidosulfanidosulfate(1-) <-> 3-mercaptopyruvate + HSO(3)(-)  (intracellular)
   Genes: Bdt_2290

16. L-cysteine:2-oxoglutarate aminotransferase (MNXR1357_i), EC 2.6.1.1
   2-oxoglutarate + L-cysteine zwitterion <-> 3-mercaptopyruvate + glutamate(1-)  (intracellular)
   Genes: Bdt_0594